One subsystem of 645464.3 (emmamglass/PATHGENN), a genome-scale metabolic model of Campylobacter jejuni subsp. jejuni M1: 7 reactions and 8 genes.
The model file names no subsystems; reactions are grouped by the subsystem or pathway that their identifiers have in BiGG, VMH, KEGG or MetaCyc, so a group may be only a fragment of its pathway.
The model names genes by KEGG entries, such as lagg:B0E33_10030. These are probably homologs, not this organism's own genes.

reaction | equation | compartment | EC | gene rule | PMID
Acylamide aminohydrolase | Benzamide + H2O → Benzoate + NH3 | cytosol | 3.5.1.4 | lagg:B0E33_10030 or vei:Veis_0353 | -
Nitrile aminohydrolase | Cyanobenzene + 2 H2O ⇌ NH3 + Benzoate | cytosol | 3.5.5.1 | cju:C8J_0997 | -
vanillin:NAD oxidoreductase | Vanillin + H2O + NAD ⇌ Vanillate + NADH + 2 H+ | cytosol | 1.2.1.67 | phr:C6569_00880 | -
Benzoyl phosphate phosphohydrolase | Benzoyl phosphate + H2O → Phosphate + H+ + Benzoate | cytosol | 3.6.1.7 | laca:LAC1533_1324 | -
4-Nitrophenylphosphatase | 4-Nitrophenyl phosphate + H2O ⇌ PNP + Phosphate | cytosol | 3.1.3.1, 3.1.3.2, 3.1.3.41 | trd:THERU_05875 | -
4-Hydroxybenzoate Carboxy-Lyase (Phenol-Forming) | 4-Hydroxybenzoate + H+ → Phenol + CO2 | cytosol | 4.1.1.61 | cjm:CJM1_0742 | -
(S)-2-Hydroxy-2-Phenylacetate:Acceptor 2-Oxidoreductase | (S)-Mandelate + FMN ⇌ Benzoylformate + FMNH2 | cytosol | 1.1.99.31 | bhm:D558_0941 | -

Subsystem: Aminobenzoate degradation